Glutamate metabolism in Staphylococcus aureus M0494
Subsystem of AGORA2 Staphylococcus aureus M0494, a genome-scale metabolic model of Staphylococcus aureus M0494, version 2.01. It holds 7 reactions and 8 genes.

- 1-Pyrroline-5-carboxylate + 2 H2O + NAD+ -> L-glutamate + H+ + NADH in the cytosol. 1-pyrroline-5-carboxylate dehydrogenase (EC 1.5.1.12), encoded by U1C_RS13940. MetaNetX MNXR69619.
- ATP + L-glutamate + Ammonium -> ADP + L-glutamine + H+ + phosphate in the cytosol. Glutamine Synthetase (EC 6.3.1.2), encoded by 1157035.3.699_18.peg. Rhea 16172; KEGG R00253; MetaNetX MNXR100024.
- 2 L-glutamate + NADP+ <-> 2-Oxoglutarate + L-glutamine + H+ + NADPH in the cytosol. L-Glutamate:NADP+ oxidoreductase (transaminating) (EC 1.4.1.13), encoded by U1C_RS16605 and U1C_RS16610. MetaNetX MNXR31609.
- 2-Oxoglutarate + D-alanine <-> D-Glutamate + Pyruvate in the cytosol. D-alanine transaminase (EC 2.6.1.21), encoded by U1C_RS09865. MetaNetX MNXR629.
- D-Glutamate <-> L-glutamate in the cytosol. glutamate racemase (EC 5.1.1.3), encoded by 1157035.3.536.peg. MetaNetX MNXR31606.
- 2-Oxoglutarate + L-glutamine + H+ + NADH -> 2 L-glutamate + NAD+ in the cytosol. glutamate synthase (NADH2) (EC 1.4.1.13), encoded by 1157035.3.2528_1.peg or 1157035.3.2529_2.peg. MetaNetX MNXR31608.
- L-Glutamate 5-semialdehyde + H2O + NAD+ -> L-glutamate + 2 H+ + NADH in the cytosol. 1-pyrroline-5-carboxylate dehydrogenase (EC 1.5.1.12), encoded by U1C_RS13940. MetaNetX MNXR32297.

Genes: U1C_RS09865, 1157035.3.699_18.peg, U1C_RS16605, U1C_RS16610, 1157035.3.536.peg, 1157035.3.2528_1.peg, 1157035.3.2529_2.peg, U1C_RS13940